2015_07_07_model (marichards/methanococcus): Citrate cycle (TCA cycle)
Organism: an organism or community that the file does not name
4 reactions and 7 genes.
The model file names no subsystems; reactions are grouped by the subsystem or pathway that their identifiers have in BiGG, VMH, KEGG or MetaCyc, so a group may be only a fragment of its pathway.

1. Succinate:CoA ligase (ADP-forming), EC 6.2.1.4, 6.2.1.5
   CoA + Succinate + ATP ⇌ Phosphate + ADP + Succinyl-CoA  (cytosol)
   Genes: mmp1105 and mmp0955

2. Pyruvate:carbon-dioxide ligase (ADP-forming), EC 6.4.1.1
   ATP + H2CO3 + Pyruvate → H + Phosphate + Oxaloacetate + ADP  (cytosol)
   Genes: mmp0340 and mmp0341

3. (S)-malate:NAD+ oxidoreductase, EC 1.1.1.37
   H + Oxaloacetate + NADH → L-Malate + NAD  (cytosol)
   Genes: mmp0645

4. (S)-Malate hydro-lyase, EC 4.2.1.2
   L-Malate ⇌ Fumarate + H2O  (cytosol)
   Genes: mmp0130 or mmp1548

Genes: mmp0645, mmp0130, mmp1548, mmp1105, mmp0955, mmp0340, mmp0341